2025659.0 (lanl/friendlyNets): Folate biosynthesis
Organism: Bacteroides celer
14 reactions and 14 genes.
The model file names no subsystems; reactions are grouped by the subsystem or pathway that their identifiers have in BiGG, VMH, KEGG or MetaCyc, so a group may be only a fragment of its pathway.

1. chorismate:L-glutamine aminotransferase (rxn01257_c0), EC 2.6.1.85
   L-Glutamine + Chorismate ⇌ L-Glutamate + ADC  (cytosol)
   Genes: WP_099147325.1 or WP_085929820.1

2. 7,8-dihydropteroate:L-glutamate ligase (ADP-forming) (rxn01603_c0), EC 6.3.2.12, 6.3.2.17
   ATP + L-Glutamate + Dihydropteroate → ADP + Phosphate + H+ + Dihydrofolate  (cytosol)
   Genes: WP_074558991.1 and WP_074558991.1

3. Tetrahydrofolate:L-glutamate gamma-ligase (ADP-forming) (rxn00689_c0), EC 6.3.2.17
   ATP + L-Glutamate + Tetrahydrofolate → THF-L-glutamate + ADP + Phosphate + H+  (cytosol)
   Genes: WP_074558991.1

4. 4-amino-4-deoxychorismate pyruvate-lyase (rxn03841_c0), EC 4.1.3.38
   ADC → Pyruvate + H+ + ABEE  (cytosol)
   Genes: WP_099147324.1

5. 2-amino-4-hydroxy-6-hydroxymethyl-7,8-dihydropteridine-diphosphate:4-aminobenzoate 2-amino-4-hydroxydihydropteridine-6-methenyltransferase (rxn02201_c0), EC 2.5.1.15
   ABEE + 2-Amino-4-hydroxy-6-hydroxymethyl-7-8-dihydropteridinediphosphate → PPi + H+ + Dihydropteroate  (cytosol)
   Genes: WP_099147397.1 or WP_004318143.1 or WP_176553129.1

6. 2-amino-4-hydroxy-6-hydroxymethyl-7,8-dihydropteridine:4-aminobenzoate 2-amino-4-hydroxydihydropteridine-6-methenyltransferase (rxn02200_c0), EC 2.5.1.15
   ABEE + 6-hydroxymethyl dihydropterin ⇌ H2O + Dihydropteroate  (cytosol)
   Genes: WP_099147397.1 or WP_004318143.1 or WP_176553129.1

7. GTP 8,9-hydrolase (rxn00302_c0), EC 3.5.4.16
   H2O + GTP → Formamidopyrimidine nucleoside triphosphate  (cytosol)
   Genes: WP_004297261.1

8. formamidopyrimidine nucleoside triphosphate amidohydrolase (rxn03419_c0), EC 3.5.4.16
   Formamidopyrimidine nucleoside triphosphate + H2O ⇌ 2,5-Diaminopyrimidine nucleoside triphosphate + Formate + H+  (cytosol)
   Genes: WP_004297261.1

9. 2,5-Diaminopyrimidine nucleoside triphosphate mutase (rxn03421_c0), EC 3.5.4.16
   2,5-Diaminopyrimidine nucleoside triphosphate ⇌ 2,5-Diamino-6-(5'-triphosphoryl-3',4'-trihydroxy-2'-oxopentyl)- amino-4-oxopyrimidine  (cytosol)
   Genes: WP_004297261.1

10. 2-Amino-4-hydroxy-6-(erythro-1,2,3-trihydroxypropyl) dihydropteridine triphosphate hydrolase (rxn03174_c0), EC 3.5.4.16
   2,5-Diamino-6-(5'-triphosphoryl-3',4'-trihydroxy-2'-oxopentyl)- amino-4-oxopyrimidine → 7,8-Dihydroneopterin 3'-triphosphate + H2O  (cytosol)
   Genes: WP_099146796.1 or WP_004297261.1

11. 2-Amino-4-hydroxy-6-(erythro-1,2,3-trihydroxypropyl) dihydropteridine triphosphate phosphohydrolase (alkaline optimum) (rxn03167_c0), EC 3.1.3.1
   3 H2O + 7,8-Dihydroneopterin 3'-triphosphate → 3 Phosphate + 3 H+ + Dihydroneopterin  (cytosol)
   Genes: WP_074557326.1 or WP_004298690.1 or WP_074556717.1

12. 2-amino-4-hydroxy-6-(D-erythro-1,2,3-trihydroxypropyl)-7,8-dihydropteridine glycolaldehyde-lyase (rxn02504_c0), EC 4.1.2.25
   Dihydroneopterin ⇌ Glycolaldehyde + 6-hydroxymethyl dihydropterin  (cytosol)
   Genes: WP_099147276.1

13. ATP:2-amino-4-hydroxy-6-hydroxymethyl-7,8-dihydropteridine 6'-pyrophosphotransferase (rxn02503_c0), EC 2.7.6.3
   ATP + 6-hydroxymethyl dihydropterin → AMP + H+ + 2-Amino-4-hydroxy-6-hydroxymethyl-7-8-dihydropteridinediphosphate  (cytosol)
   Genes: WP_099147397.1 or WP_004318143.1

14. 7-aminomethyl-7-carbaguanine:NADP+ oxidoreductase (rxn07436_c0), EC 1.7.1.13
   Base Q + 2 NADP ⇌ 7-Cyano-7-deazaguanine + 2 NADPH + 3 H+  (cytosol)
   Genes: WP_004304260.1